A KEGG organism pathway
Organism: Mannheimia haemolytica USDA-ARS-USMARC-185 (Prokaryotes > Bacteria > other Gammaproteobacteria > Mannheimia)
Projected from a reference pathway through KEGG orthologs, so not all of it need apply to this organism.
Only part of this genome's gene assignments is listed here.

[Reactions]
- Hydrogen selenide => Selenophosphoric acid. ATP + Hydrogen selenide + H2O <=> AMP + Selenophosphoric acid + Orthophosphate (R03595, EC 2.7.9.3). Catalysed by selenide, water dikinase: D648_7310.
- L-Seryl-tRNA(Sec) + Selenophosphoric acid => L-Selenocysteinyl-tRNA(Sec). L-Seryl-tRNA(Sec) + Selenophosphoric acid <=> L-Selenocysteinyl-tRNA(Sec) + Orthophosphate (R08219, EC 2.9.1.1). Catalysed by L-seryl-tRNA(Ser) seleniumtransferase: D648_730.
- L-Selenocysteine => L-Selenocystathionine. O-Phosphorylhomoserine + L-Selenocysteine <=> L-Selenocystathionine + Orthophosphate (R04944, EC 2.5.1.48). Catalysed by cystathionine gamma-synthase: D648_13060.
- L-Selenocystathionine => Selenohomocysteine. L-Selenocystathionine + H2O <=> Selenohomocysteine + Ammonia + Pyruvate (R04941, EC 4.4.1.13). Catalysed by cysteine-S-conjugate beta-lyase: D648_7990.
- Selenohomocysteine => L-Selenomethionine. Selenohomocysteine + 5-Methyltetrahydropteroyltri-L-glutamate <=> L-Selenomethionine + Tetrahydropteroyltri-L-glutamate (R09365, EC 2.1.1.13, 2.1.1.14). Catalysed by 5-methyltetrahydrofolate--homocysteine methyltransferase: D648_6070; 5-methyltetrahydropteroyltriglutamate--homocysteine methyltransferase: D648_19890.
- L-Selenomethionine => Selenomethionyl-tRNA(Met). ATP + L-Selenomethionine + tRNA(Met) <=> AMP + Diphosphate + Selenomethionyl-tRNA(Met) (R04773, EC 6.1.1.10). Catalysed by methionyl-tRNA synthetase: metG (D648_7810).
- L-Selenocysteine => L-Selenocystathionine. O-Succinyl-L-homoserine + L-Selenocysteine <=> L-Selenocystathionine + Succinate (R04946, EC 2.5.1.48). Catalysed by cystathionine gamma-synthase: D648_13060.
- Selenite => Hydrogen selenide. Hydrogen selenide + 3 NADP+ + 3 H2O <=> Selenite + 3 NADPH + 5 H+ (R03596, EC 1.8.1.9). Catalysed by thioredoxin reductase (NADPH): trxB (D648_19140).
- Methylselenic acid => Methaneselenol. 2 NADPH + 2 H+ + Methylselenic acid <=> 2 NADP+ + 2 H2O + Methaneselenol (R09372, EC 1.8.1.9). Catalysed by thioredoxin reductase (NADPH): trxB.

The pathway described above: Selenocompound metabolism - Mannheimia haemolytica USDA-ARS-USMARC-185
KEGG pathway mht00450
Class: Metabolism > Metabolism of other amino acids
